Pseudomonas putida KT2440 merged with RP_model_1_4 (brsynth/rptools): seed:Gamma-aminobutyrate (GABA) shunt/Succinate semialdehyde to CrotonoylCoA
Organism: Pseudomonas putida KT2440
5 reactions and 6 genes.

1. R1D91677F, EC 1.4.1.13, 1.4.7.1, 3.5.1.2, 3.5.1.38, 4.3.3.6, 6.3.4.2, 6.3.5.2, 6.3.5.4, 6.3.5.5
   H2O + L-glutamine -> NH4(+) + L-glutamate  (cytoplasm)
   Genes: ASPQ_PSEPK

2. R835EDBFE, EC 2.6.1.19
   succinate semialdehyde + L-glutamate <-> 4-aminobutanoate + 2-oxoglutarate  (cytoplasm)
   Genes: DAVT_PSEPK or Q88FI7_PSEPK

3. RAC97DA3F, EC 4.1.1.15
   H(+) + L-glutamate -> CO2 + 4-aminobutanoate  (cytoplasm)
   Genes: SPEA_PSEPK

4. R266F0806, EC 3.1.3.74
   pyridoxal 5'-phosphate + H2O -> pyridoxal + phosphate  (cytoplasm)
   Genes: PDXY_PSEPK

5. R6EF38510, EC 1.2.1.16, 1.2.1.79
   succinate semialdehyde + H2O + NADP(+) <-> 2 H(+) + succinate + NADPH  (cytoplasm)
   Genes: DAVD_PSEPK

Genes: ASPQ_PSEPK, PDXY_PSEPK, DAVD_PSEPK, DAVT_PSEPK, Q88FI7_PSEPK, SPEA_PSEPK